AGORA2 Cutibacterium acnes PRP 38: Alanine and aspartate metabolism
Organism: Cutibacterium acnes PRP 38
12 reactions and 14 genes.

1. L-alanine dehydrogenase (ALAD_L), EC 1.4.1.1
   L-alanine + Water + Nicotinamide adenine dinucleotide => proton + Nicotinamide adenine dinucleotide - reduced + Ammonium + Pyruvate  (cytosol)
   Genes: 1136877.3.616.peg

2. D-alanine aminotransferase (ALATA_D3)
   L-glutamate + Pyruvate <=> 2-Oxoglutarate + D-alanine  (cytosol)

3. Aspartate Transaminase (ASPTA), EC 2.6.1.1
   2-Oxoglutarate + L-aspartate <=> L-glutamate + Oxaloacetate  (cytosol)
   Genes: 1136877.3.1609.peg or 1136877.3.1610.peg

4. D-alanine--D-alanine ligase (EC 6.3.2.4) (ALAALA)
   2 D-alanine + ATP => ADP + D-Alanyl-D-alanine + proton + hydrogenphosphate  (cytosol)

5. Alanine Racemase (ALAR), EC 5.1.1.1
   L-alanine <=> D-alanine  (cytosol)
   Genes: 1136877.3.630.peg

6. N-Acetyl-L-Aspartate Amidohydrolase (NACASPAH), EC 3.5.1.15
   N-acetyl-L-aspartate(2-) + Water => Acetate + L-aspartate  (cytosol)
   Genes: WP_002515543.1 or TICEST70_RS03105

7. Argininosuccinate Synthase (ARGSS), EC 6.3.4.5
   L-aspartate + ATP + L-citrulline => AMP + N(omega)-(L-Arginino)succinate + proton + Diphosphate  (cytosol)
   Genes: 1136877.3.542_23.peg

8. Argininosuccinate Lyase (ARGSL), EC 4.3.2.1
   N(omega)-(L-Arginino)succinate <=> L-arginine + Fumarate  (cytosol)
   Genes: 1136877.3.2084_26.peg or 1136877.3.337_25.peg or 1136877.3.338_25.peg

9. Asparagine Synthase (Glutamine-Hydrolysing) (ASNS1), EC 6.3.5.4
   L-aspartate + ATP + L-glutamine + Water => AMP + L-asparagine + L-glutamate + proton + Diphosphate  (cytosol)

10. L-Asparagine:hydroxylamine gamma-aspartyltransferase (HAGAT)
   L-asparagine + proton + Hydroxylamine <=> L-Aspartylhydroxamate + Ammonium  (cytosol)
   Genes: WP_032505710.1

11. L-Asparagine Amidohydrolase / Cyanoamino Acid Metabolism / Nitrogen Metabolism Ec:3.5.1.1 Ec:3.5.1.38 (r0127)
   L-asparagine + Water => L-aspartate + Ammonium  (cytosol)
   Genes: 1136877.3.1099_16.peg

12. L-aspartase (ASPT), EC 4.3.1.1
   L-aspartate => Fumarate + Ammonium  (cytosol)
   Genes: WP_074323587.1 or TICEST70_RS07090